Propanoate metabolism in Catonella morbi ATCC 51271
Subsystem of 592026.3 (emmamglass/ProbioticsAndWomensHealth), a genome-scale metabolic model of Catonella morbi ATCC 51271. It holds 6 reactions and 6 genes.
The model file names no subsystems; reactions are grouped by the subsystem or pathway that their identifiers have in BiGG, VMH, KEGG or MetaCyc, so a group may be only a fragment of its pathway.
The model names genes by KEGG entries, such as llm:llmg_0627. These are probably homologs, not this organism's own genes.

1. ATP:propanoate adenyltransferase, EC 6.2.1.1, 6.2.1.17
   Propionate + ATP -> Propionyladenylate + PPi  (cytosol)
   Genes: llm:llmg_0627

2. Propionyladenylate:Coa Propionyltransferase, EC 6.2.1.1, 6.2.1.17
   CoA + Propionyladenylate <-> AMP + H+ + Propionyl-CoA  (cytosol)
   Genes: llm:llmg_0627

3. 2-Oxobutanoate formate lyase, EC 2.3.1.-, 2.3.1.54
   CoA + 2-Oxobutyrate <-> Propionyl-CoA + Formate  (cytosol)
   Genes: adc:FOC79_04755 or adc:FOC79_09155

4. PTAALT-RXN, EC 2.3.1.-, 2.3.1.222, 2.3.1.8
   Phosphate + Propionyl-CoA <-> Propionyl phosphate + CoA  (cytosol)
   Genes: adc:FOC79_06640

5. ATP:propanoate phosphotransferase, EC 2.7.2.1, 2.7.2.15
   ATP + Propionate <-> ADP + Propionyl phosphate  (cytosol)
   Genes: adc:FOC79_07785

6. 2-Hydroxybutyrate:NAD+ oxidoreductase, EC 1.1.1.27
   2-Hydroxybutyrate + NAD <-> NADH + H+ + 2-Oxobutyrate  (cytosol)
   Genes: adc:FOC79_04535

Genes: adc:FOC79_04755, adc:FOC79_09155, llm:llmg_0627, adc:FOC79_04535, adc:FOC79_06640, adc:FOC79_07785